Path2Models BMID000000141606: Aflatoxin biosynthesis
Organism: Lactobacillus delbrueckii subsp. bulgaricus (strain ATCC BAA-365)
1 reaction and 4 genes.
The model assigns no subsystems; reactions are grouped by the KEGG pathway of their KEGG reaction, so a group may be only a fragment of its pathway. Arrows are two-way because the pipeline did not curate directions.

1. Acetyl-CoA:carbon-dioxide ligase (ADP-forming), EC 6.4.1.2
   H(+) + malonyl-CoA(5-) + ADP + phosphate <=> acetyl-CoA(4-) + ATP + bicarbonate  (intracellular)
   Genes: LBUL_0823 or LBUL_0825 or LBUL_0826 or LBUL_0827
   KEGG R00742